Folate Metabolism in Corynebacterium glutamicum ATCC 13032
Subsystem of iCW773R (tibbdc/ECMpy), a genome-scale metabolic model of Corynebacterium glutamicum ATCC 13032. It holds 6 reactions and 4 genes.
The model file names no subsystems; reactions are grouped by the subsystem or pathway that their identifiers have in BiGG, VMH, KEGG or MetaCyc, so a group may be only a fragment of its pathway.

1. Aminomethyltransferase (FOMETRi) (FOMETRi), EC 2.1.2.10
   5-Formyltetrahydrofolate + H+ -> H2O + 5,10-Methenyltetrahydrofolate  (cytosol)
   Genes: CGL_RS04425

2. methenyltetrahydrofolate cyclohydrolase (MTHFC) (MTHFC), EC 3.5.4.9
   H2O + 5,10-Methenyltetrahydrofolate -> 10-Formyltetrahydrofolate + H+  (cytosol)
   Genes: CGL_RS03240

3. formyltetrahydrofolate deformylase (FTHFD) (FTHFD), EC 3.5.1.10
   10-Formyltetrahydrofolate + H2O -> Formate + H+ + 5,6,7,8-Tetrahydrofolate  (cytosol)
   Genes: purU

4. Glycine Cleavage System (GLYCL) (GLYCL), EC 2.1.2.10
   Glycine + NAD+ + 5,6,7,8-Tetrahydrofolate -> CO2 + 5,10-Methylenetetrahydrofolate + NADH + Ammonium  (cytosol)

5. methylenetetrahydrofolate dehydrogenase (NADP) (MTHFD) (MTHFD), EC 1.5.1.5
   5,10-Methylenetetrahydrofolate + NADP+ -> 5,10-Methenyltetrahydrofolate + NADPH  (cytosol)
   Genes: CGL_RS03240

6. 5,10-methylenetetrahydrofolate reductase (NADH) (MTHFR2) (MTHFR2), EC 1.5.1.20
   2 H+ + 5,10-Methylenetetrahydrofolate + NADH -> 5-Methyltetrahydrofolate + NAD+  (cytosol)
   Genes: metF

Genes: CGL_RS04425, purU, CGL_RS03240, metF